One subsystem of AGORA2 Corynebacterium variabile Mu292, a genome-scale metabolic model of Corynebacterium variabile Mu292, version 2.01: 8 reactions and 16 genes.

1. Acetoacetyl Coenzyme A:Acetate Coa-Transferase, EC 6.2.1.16
   Acetoacetate + ATP + CoA → Acetoacetyl-CoA + AMP + Diphosphate  (cytosol)
   Genes: CVAR292_RS05890 or (unknown gene and (CVAR292_RS04305 or CVAR292_RS06140 or CVAR292_RS12880 or CVAR292_RS10375 or CVAR292_RS08270 or CVAR292_RS05760 or CVAR292_RS05890 or CVAR292_RS10850 or CVAR292_RS08875 or CVAR292_RS10410 or CVAR292_RS08805))

2. Acetate Coenzyme A Ligase (ADP-Forming), EC 6.2.1.13
   ATP + CoA + Propionate → ADP + phosphate + Propanoyl-CoA  (cytosol)

3. 2-Methylcitrate Synthase, EC 2.3.3.5
   H2O + Oxaloacetate + Propanoyl-CoA → 2-methylcitrate(3-) + CoA + H+  (cytosol)
   Genes: CVAR292_RS11980

4. 2-methylcitrate dehydratase, EC 4.2.1.79
   2-methylcitrate(3-) → (Z)-but-2-ene-1,2,3-tricarboxylate + H2O  (cytosol)
   Genes: CVAR292_RS11990

5. 2-methylisocitrate dehydratase, EC 4.2.1.99
   (Z)-but-2-ene-1,2,3-tricarboxylate + H2O → (2S,3R)-3-hydroxybutane-1,2,3-tricarboxylate  (cytosol)

6. methylisocitrate lyase, EC 4.1.3.30
   (2S,3R)-3-hydroxybutane-1,2,3-tricarboxylate ⇌ Pyruvate + Succinate  (cytosol)
   Genes: CVAR292_RS11985

7. Phosphate acetyltransferase, EC 2.3.1.8
   phosphate + Propanoyl-CoA → CoA + Propanoyl phosphate  (cytosol)
   Genes: CVAR292_RS10585

8. Propionate kinase, EC 2.7.2.1
   ADP + Propanoyl phosphate ⇌ ATP + Propionate  (cytosol)
   Genes: CVAR292_RS10590

Subsystem: Propanoate metabolism